Reactions with no subsystem in Lactobacillus delbrueckii subsp. bulgaricus (part 1 of 2)
Subsystem of 1585.34 (Tjmoutinho/Lactobacillus), a genome-scale metabolic model of Lactobacillus delbrueckii subsp. bulgaricus. It holds 262 reactions and 182 genes.

1. N-Acyl-L-aspartate amidohydrolase (rxn00390_c), EC 3.5.1.15
   H2O + N-Acyl-L-aspartate ⇌ L-Aspartate + Carboxylic acid  (cytosol)
   Genes: 1585__SBML_DOTSBML_DOT__peg.289

2. aminopeptidase (rxn12637_c), EC 3.4.13.18
   H2O + gly-asp-L ⇌ Glycine + L-Aspartate  (cytosol)
   Genes: 1585__SBML_DOTSBML_DOT__peg.511 or 1585__SBML_DOTSBML_DOT__peg.1337

3. Gly-Phe aminopeptidase (rxn12846_c), EC 3.4.11.2
   H2O + Gly-Phe ⇌ Glycine + L-Phenylalanine  (cytosol)
   Genes: 1585__SBML_DOTSBML_DOT__peg.511 or 1585__SBML_DOTSBML_DOT__peg.1337

4. aminopeptidase (rxn12641_c), EC 3.4.13.18
   H2O + L-alanylglycine ⇌ Glycine + L-Alanine  (cytosol)
   Genes: 1585__SBML_DOTSBML_DOT__peg.511 or 1585__SBML_DOTSBML_DOT__peg.1337

5. Gly-Try aminopeptidase (rxn12847_c), EC 3.4.11.2
   H2O + Gly-Tyr ⇌ Glycine + L-Tyrosine  (cytosol)
   Genes: 1585__SBML_DOTSBML_DOT__peg.511 or 1585__SBML_DOTSBML_DOT__peg.1337

6. aminopeptidase (rxn12646_c), EC 3.4.13.18
   H2O + Gly-Gln ⇌ Glycine + L-Glutamine  (cytosol)
   Genes: 1585__SBML_DOTSBML_DOT__peg.511 or 1585__SBML_DOTSBML_DOT__peg.1337

7. Gly-Cys aminopeptidase (rxn12844_c), EC 3.4.11.2
   H2O + Gly-Cys ⇌ Glycine + L-Cysteine  (cytosol)
   Genes: 1585__SBML_DOTSBML_DOT__peg.511 or 1585__SBML_DOTSBML_DOT__peg.1337

8. methionyl aminopeptidase (rxn12634_c)
   H2O + gly-glu-L ⇌ L-Glutamate + Glycine  (cytosol)
   Genes: 1585__SBML_DOTSBML_DOT__peg.511 or 1585__SBML_DOTSBML_DOT__peg.1337

9. 10-Formyltetrahydrofolate:L-glutamate ligase (ADP-forming) (rxn01210_c), EC 6.3.2.12, 6.3.2.17
   ATP + L-Glutamate + 10-Formyltetrahydrofolate → ADP + Phosphate + H+ + 10-Formyl-THF-L-glutamate  (cytosol)
   Genes: (1585__SBML_DOTSBML_DOT__peg.213 or 1585__SBML_DOTSBML_DOT__peg.676) and (1585__SBML_DOTSBML_DOT__peg.213 or 1585__SBML_DOTSBML_DOT__peg.676)

10. methionyl aminopeptidase (rxn12640_c)
   H2O + ala-L-glu-L ⇌ L-Glutamate + L-Alanine  (cytosol)
   Genes: 1585__SBML_DOTSBML_DOT__peg.511 or 1585__SBML_DOTSBML_DOT__peg.1337

11. ATP:L-glutamate 1-phosphotransferase (rxn00181_c), EC 2.7.2.13
   ATP + L-Glutamate + H+ ⇌ ADP + L-Glutamyl 1-phosphate  (cytosol)
   Genes: 1585__SBML_DOTSBML_DOT__peg.585

12. GramPositiveBiomass auto biomass (bio1)
   41.2914 ATP + 0.00793966 NAD + 0.00793966 NADP + 0.00793966 CoA + 0.00793966 FAD + 0.00793966 Pyridoxal phosphate + 0.00793966 S-Adenosyl-L-methionine + 0.261005 L-Glutamate + 0.00793966 Heme + 0.00793966 Mn2+ + 0.409331 Glycine + 0.00793966 Zn2+ + 0.267561 L-Alanine + 0.0424026 GTP + 0.323695 L-Lysine + 0.148326 L-Aspartate + 0.00793966 GSH + 0.00793966 Sulfate + 0.193398 L-Arginine + 0.0261242 CTP + 0.261005 L-Glutamine + 0.216753 L-Serine + 0.00793966 TPP + 0.00793966 Cu2+ + 0.113498 L-Methionine + 0.0282247 UTP + 0.00793966 Ca2+ + 0.0544956 L-Tryptophan + 0.176189 L-Phenylalanine + 41.257 H+ + 0.11104 L-Tyrosine + 0.056954 L-Cysteine + 0.00793966 Tetrahydrofolate + 0.00793966 Cl- + 0.34746 L-Leucine + 0.0134905 dATP + 0.00793966 Putrescine + 0.0819482 L-Histidine + 0.161028 L-Proline + 0.148326 L-Asparagine + 0.00793966 Co2+ + 0.307716 L-Valine + 0.186842 L-Threonine + 0.00793966 Calomide + 0.00793966 10-Formyltetrahydrofolate + 0.00793966 K+ + 0.00793966 Riboflavin + 0.013383 dGTP + 0.00793966 Mg + 0.00793966 Spermidine + 0.270429 L-Isoleucine + 0.00793966 5-Methyltetrahydrofolate + 0.013383 dCTP + 0.0134905 TTP + 0.00793966 Siroheme + 0.00180606 Bactoprenyl diphosphate + 0.00793966 Fe2+ + 0.00793966 fe3 + 0.00180606 tcam + 0.00793966 ACP + 0.00793966 2-Demethylmenaquinone 8 + 0.00793966 Menaquinone 8 + 0.00858713 phosphatidylethanolamine dioctadecanoyl + 0.00858713 Phosphatidylglycerol dioctadecanoyl + 0.00793966 Ubiquinone-8 + 0.00180606 Peptidoglycan polymer (n subunits) + 0.00180606 glycerol teichoic acid (n=45), linked, unsubstituted + 0.00180606 glycerol teichoic acid (n=45), linked, D-ala substituted + 0.00180606 glycerol teichoic acid (n=45), linked, glucose substituted + 0.00858713 Diisoheptadecanoylphosphatidylethanolamine + 0.00858713 Dianteisoheptadecanoylphosphatidylethanolamine + 0.00858713 Diisoheptadecanoylphosphatidylglycerol + 0.00858713 Dianteisoheptadecanoylphosphatidylglycerol + 0.00180606 Stearoyllipoteichoic acid (n=24), linked, unsubstituted + 0.00180606 Isoheptadecanoyllipoteichoic acid (n=24), linked, unsubstituted + 0.00180606 Anteisoheptadecanoyllipoteichoic acid (n=24), linked, unsubstituted + 0.00180606 Stearoyllipoteichoic acid (n=24), linked, glucose substituted + 0.00180606 Isoheptadecanoyllipoteichoic acid (n=24), linked, glucose substituted + 0.00180606 Anteisoheptadecanoyllipoteichoic acid (n=24), linked, glucose substituted + 0.00180606 Stearoyllipoteichoic acid (n=24), linked, N-acetyl-D-glucosamine + 0.00180606 Isoheptadecanoyllipoteichoic acid (n=24), linked, N-acetyl-D-glucosamine + 0.00180606 Anteisoheptadecanoyllipoteichoic acid (n=24), linked, N-acetyl-D-glucosamine + 0.00180606 Stearoyllipoteichoic acid (n=24), linked, D-alanine substituted + 0.00180606 Isoheptadecanoyllipoteichoic acid (n=24), linked, D-alanine substituted + 0.00180606 Anteisoheptadecanoyllipoteichoic acid (n=24), linked, D-alanine substituted + 0.00858713 Stearoylcardiolipin (B. subtilis) + 0.00858713 Isoheptadecanoylcardiolipin (B. subtilis) + 0.00858713 Anteisoheptadecanoylcardiolipin (B. subtilis) + Protein biosynthesis + DNA replication + RNA transcription → 45.354 H2O + 41.257 ADP + 41.2491 Phosphate + 0.184893 PPi + 0.00793966 Dimethylbenzimidazole + 0.00793966 Cobinamide + Biomass + 0.00793966 apo-ACP + 0.00722423 Peptidoglycan polymer (n-1 subunits)  (cytosol)

13. Peptidoglycan subunit synthesis (rxn10199_c)
   Undecaprenyl-diphospho-N-acetylmuramoyl--N-acetylglucosamine-L-ala-D-glu-meso-2-6-diaminopimeloyl-D-ala-D-ala + Peptidoglycan polymer (n-1 subunits) ⇌ Bactoprenyl diphosphate + Peptidoglycan polymer (n subunits)  (cytosol)
   Genes: 1585__SBML_DOTSBML_DOT__peg.1447 or 1585__SBML_DOTSBML_DOT__peg.923

14. Teichoic acid (glucose substituted) export (rxn10195_c), EC 3.6.3.40
   Prenol-45n teichoic acid-glucose substituted + Peptidoglycan polymer (n-1 subunits) → H+ + Undecaprenylphosphate + glycerol teichoic acid (n=45), linked, glucose substituted  (cytosol)

15. Teichoic acid (D-alanine substituted) export (rxn10196_c), EC 3.6.3.40
   Prenol-45n teichoic acid-alanine substituted + Peptidoglycan polymer (n-1 subunits) → H+ + Undecaprenylphosphate + glycerol teichoic acid (n=45), linked, D-ala substituted  (cytosol)

16. Teichoic acid (unsubstituted) export (rxn10194_c), EC 3.6.3.40
   Prenol-45n teichoic acid + Peptidoglycan polymer (n-1 subunits) → H+ + Undecaprenylphosphate + glycerol teichoic acid (n=45), linked, unsubstituted  (cytosol)

17. methionyl aminopeptidase (rxn12644_c)
   H2O + ala-L-Thr-L ⇌ L-Alanine + L-Threonine  (cytosol)
   Genes: 1585__SBML_DOTSBML_DOT__peg.511 or 1585__SBML_DOTSBML_DOT__peg.1337

18. aminopeptidase (rxn12639_c), EC 3.4.13.18
   H2O + Ala-Gln ⇌ L-Alanine + L-Glutamine  (cytosol)
   Genes: 1585__SBML_DOTSBML_DOT__peg.511 or 1585__SBML_DOTSBML_DOT__peg.1337

19. aminopeptidase (rxn12633_c), EC 3.4.13.18
   H2O + ala-L-asp-L ⇌ L-Alanine + L-Aspartate  (cytosol)
   Genes: 1585__SBML_DOTSBML_DOT__peg.511 or 1585__SBML_DOTSBML_DOT__peg.1337

20. aminopeptidase (rxn12642_c), EC 3.4.13.18
   H2O + Ala-His ⇌ L-Alanine + L-Histidine  (cytosol)
   Genes: 1585__SBML_DOTSBML_DOT__peg.511 or 1585__SBML_DOTSBML_DOT__peg.1337

21. methionyl aminopeptidase (rxn12636_c)
   H2O + H+ + met-L-ala-L ⇌ L-Alanine + L-Methionine  (cytosol)
   Genes: 1585__SBML_DOTSBML_DOT__peg.511 or 1585__SBML_DOTSBML_DOT__peg.1337

22. aminopeptidase (rxn12635_c), EC 3.4.13.18
   H2O + Gly-Met ⇌ Glycine + L-Methionine  (cytosol)
   Genes: 1585__SBML_DOTSBML_DOT__peg.511 or 1585__SBML_DOTSBML_DOT__peg.1337

23. Gly-Leu aminopeptidase (rxn12845_c), EC 3.4.11.2
   H2O + Gly-Leu ⇌ Glycine + L-Leucine  (cytosol)
   Genes: 1585__SBML_DOTSBML_DOT__peg.511 or 1585__SBML_DOTSBML_DOT__peg.1337

24. Glycodeoxycholate amidohydrolase (rxn03094_c), EC 3.5.1.24
   H2O + Glycodeoxycholate ⇌ Glycine + Deoxycholate  (cytosol)
   Genes: 1585__SBML_DOTSBML_DOT__peg.201 or 1585__SBML_DOTSBML_DOT__peg.422

25. methionyl aminopeptidase (rxn12645_c)
   H2O + gly-asn-L ⇌ Glycine + L-Asparagine  (cytosol)
   Genes: 1585__SBML_DOTSBML_DOT__peg.511 or 1585__SBML_DOTSBML_DOT__peg.1337

26. Taurodeoxycholate amidohydrolase (rxn03095_c), EC 3.5.1.24
   H2O + Taurodeoxycholate ⇌ Taurine + Deoxycholate  (cytosol)
   Genes: 1585__SBML_DOTSBML_DOT__peg.201 or 1585__SBML_DOTSBML_DOT__peg.422

27. thiazole phosphate synthesis (rxn09310_c)
   ATP + L-Tyrosine + L-Cysteine + 1-deoxy-D-xylulose5-phosphate → H2O + CO2 + PPi + AMP + L-Alanine + 2 H+ + 4-Methyl-5--2-phosphoethyl-thiazole + 4-Hydroxy-benzylalcohol  (cytosol)
   Genes: 1585__SBML_DOTSBML_DOT__peg.702

28. O-Succinyl-L-homoserine succinate-lyase (adding cysteine) (rxn01816_c), EC 2.5.1.48
   Succinate + H+ + Cystathionine ⇌ L-Cysteine + O-Succinyl-L-homoserine  (cytosol)
   Genes: 1585__SBML_DOTSBML_DOT__peg.1341

29. O-Acylcarnitine acylhydrolase (rxn06062_c), EC 3.1.1.28
   H2O + O-Acylcarnitine ⇌ Carboxylic acid + H+ + Carnitine  (cytosol)
   Genes: 1585__SBML_DOTSBML_DOT__peg.542

30. isohexadecanoyl-lipoteichoic acid synthesis (n=24), linked, unsubstituted (rxn10297_c), EC 2.7.8.12
   24 CDPglycerol + Diglucosyl-1,2 diisohexadecanoylglycerol ⇌ 24 CMP + 24 H+ + Isohexadecanoyllipoteichoic acid (n=24), linked, unsubstituted  (cytosol)
   Genes: 1585__SBML_DOTSBML_DOT__peg.410

31. isohexadecanoyl-lipoteichoic acid synthesis (n=24), unlinked, D-alanine substituted (rxn10324_c)
   24 ATP + 24 D-Alanine + Isohexadecanoyllipoteichoic acid (n=24), linked, unsubstituted → 24 PPi + 24 AMP + 48 H+ + Isohexadecanoyllipoteichoic acid (n=24), linked, D-alanine substituted  (cytosol)
   Genes: 1585__SBML_DOTSBML_DOT__peg.1966

32. isohexadecanoyl-lipoteichoic acid synthesis (n=24), linked, glucose substituted (rxn10306_c), EC 2.4.1.52
   24 UDP-glucose + Isohexadecanoyllipoteichoic acid (n=24), linked, unsubstituted ⇌ 24 UDP + Isohexadecanoyllipoteichoic acid (n=24), linked, glucose substituted  (cytosol)
   Genes: 1585__SBML_DOTSBML_DOT__peg.413

33. [Acyl-carrier-protein] acetyltransferase (rxn05457_c)
   CoA + Myristoyl-ACP ⇌ Myristoyl-CoA + ACP  (cytosol)
   Genes: 1585__SBML_DOTSBML_DOT__peg.835

34. stearyl-ACP:[acyl-carrier-protein] transferase (rxn05459_c), EC 2.3.1.3
   CoA + H+ + Octodecanoyl-ACP ⇌ strcoa + ACP  (cytosol)
   Genes: 1585__SBML_DOTSBML_DOT__peg.835

35. 13-methyl-tetra-decanoyl-ACP:[acyl-carrier-protein] transferase (rxn05453_c), EC 2.3.1.0
   CoA + 2 H+ + 13-methyl-tetra-decanoyl-ACP ⇌ fa3coa + ACP  (cytosol)
   Genes: 1585__SBML_DOTSBML_DOT__peg.835

36. 2-methylbutanoyl-CoA:[acyl-carrier-protein] transferase (rxn05358_c), EC 2.3.1.0
   2-Methylbutyryl-CoA + ACP ⇌ CoA + H+ + 2-methylbutyryl-ACP  (cytosol)
   Genes: 1585__SBML_DOTSBML_DOT__peg.835

37. 4-methyl-3-oxo-hexanoyl-ACP:malonyl-[acyl-carrier-protein] C-acyltransferase (decarboxylating) (rxn05359_c), EC 2.3.1.0
   Malonyl-acyl-carrierprotein- + 2-methylbutyryl-ACP → CO2 + ACP + 4-methyl-3-oxo-hexanoyl-ACP  (cytosol)
   Genes: 1585__SBML_DOTSBML_DOT__peg.833 and 1585__SBML_DOTSBML_DOT__peg.837

38. 2-methylpropionyl-CoA:[acyl-carrier-protein] transferase (rxn05408_c), EC 2.3.1.0
   Isobutyryl-CoA + ACP ⇌ CoA + H+ + isobutyryl-ACP  (cytosol)
   Genes: 1585__SBML_DOTSBML_DOT__peg.835

39. 2-methylpropionyl-ACP:malonyl-[acyl-carrier-protein] C-acyltransferase (decarboxylating) (rxn05409_c), EC 2.3.1.0
   Malonyl-acyl-carrierprotein- + isobutyryl-ACP → CO2 + ACP + 4-methyl-3-oxo-pentanoyl-ACP  (cytosol)
   Genes: 1585__SBML_DOTSBML_DOT__peg.833 and 1585__SBML_DOTSBML_DOT__peg.837

40. 14-methyl-hexa-decanoyl-ACP:[acyl-carrier-protein] transferase (rxn05452_c), EC 2.3.1.0
   CoA + 2 H+ + 14-methyl-hexa-decanoyl-ACP ⇌ fa12coa + ACP  (cytosol)
   Genes: 1585__SBML_DOTSBML_DOT__peg.835

41. anteisoheptadecanoyl-glycerol-3-phosphate O-acyltransferase (rxn10206_c), EC 2.3.1.15
   Glycerol-3-phosphate + fa12coa → CoA + 1-anteisoheptadecanoyl-sn-glycerol 3-phosphate  (cytosol)

42. anteisoheptadecanoyl-1-acylglycerol-3-phosphate O-acyltransferase (rxn10215_c), EC 2.3.1.51
   fa12coa + 1-anteisoheptadecanoyl-sn-glycerol 3-phosphate → CoA + H+ + 1,2-dianteisoheptadecanoyl-sn-glycerol 3-phosphate  (cytosol)

43. anteisoheptadecanoyl-phosphatidate cytidylyltransferase (rxn10221_c), EC 2.7.7.41
   CTP + 1,2-dianteisoheptadecanoyl-sn-glycerol 3-phosphate ⇌ PPi + H+ + CDP-1,2-dianteisoheptadecanoylglycerol  (cytosol)
   Genes: 1585__SBML_DOTSBML_DOT__peg.1257

44. anteisoheptadecanoyl-CDPdiacylglycerol:sn-glycerol-3-phosphate 3-phosphatidyltransferase (rxn10260_c), EC 2.7.8.5
   Glycerol-3-phosphate + CDP-1,2-dianteisoheptadecanoylglycerol ⇌ CMP + Dianteisoheptadecanoylphosphatidylglycerophosphate  (cytosol)
   Genes: 1585__SBML_DOTSBML_DOT__peg.552

45. anteisoheptadecanoyl-Phosphatidylglycerophosphate phosphohydrolase (rxn10266_c), EC 3.1.3.27
   H2O + Dianteisoheptadecanoylphosphatidylglycerophosphate → Phosphate + H+ + Dianteisoheptadecanoylphosphatidylglycerol  (cytosol)

46. anteisoheptadecanoyl-cardiolipin synthase (rxn10338_c)
   2 Dianteisoheptadecanoylphosphatidylglycerol → Glycerol + Anteisoheptadecanoylcardiolipin (B. subtilis)  (cytosol)

47. Glycerophosphodiester phosphodiesterase (Glycerophosphoglycerol) (rxn08669_c), EC 3.1.4.46
   H2O + Glycerophosphoglycerol ⇌ H+ + Glycerol-3-phosphate + Glycerol  (cytosol)
   Genes: 1585__SBML_DOTSBML_DOT__peg.1752 or 1585__SBML_DOTSBML_DOT__peg.1755

48. isopentadecanoyl-CDPdiacylglycerol:sn-glycerol-3-phosphate 3-phosphatidyltransferase (rxn10262_c), EC 2.7.8.5
   Glycerol-3-phosphate + CDP-1,2-diisopentadecanoylglycerol ⇌ CMP + Diisopentadecanoylphosphatidylglycerophosphate  (cytosol)
   Genes: 1585__SBML_DOTSBML_DOT__peg.552

49. anteisopentadecanoyl-CDPdiacylglycerol:sn-glycerol-3-phosphate 3-phosphatidyltransferase (rxn10263_c), EC 2.7.8.5
   Glycerol-3-phosphate + CDP-1,2-dianteisopentadecanoylglycerol ⇌ CMP + Dianteisopentadecanoylphosphatidylglycerophosphate  (cytosol)
   Genes: 1585__SBML_DOTSBML_DOT__peg.552

50. Phosphatidylglycerol synthase (n-C16:0) (rxn09111_c), EC 2.7.8.5
   Glycerol-3-phosphate + CDP-1,2-dihexadecanoylglycerol ⇌ CMP + Phosphatidylglycerophosphate dihexadecanoyl  (cytosol)
   Genes: 1585__SBML_DOTSBML_DOT__peg.552

51. Phosphatidylglycerol synthase (n-C18:1) (rxn09114_c), EC 2.7.8.5
   Glycerol-3-phosphate + CDP-1,2-dioctadec-11-enoylglycerol ⇌ CMP + Phosphatidylglycerophosphate dioctadec-11-enoyl  (cytosol)
   Genes: 1585__SBML_DOTSBML_DOT__peg.552

52. isohexadecanoyl-CDPdiacylglycerol:sn-glycerol-3-phosphate 3-phosphatidyltransferase (rxn10264_c), EC 2.7.8.5
   Glycerol-3-phosphate + CDP-1,2-diisohexadecanoylglycerol ⇌ CMP + Diisohexadecanoylphosphatidylglycerophosphate  (cytosol)
   Genes: 1585__SBML_DOTSBML_DOT__peg.552

53. Phosphatidylglycerol synthase (n-C18:0) (rxn09113_c), EC 2.7.8.5
   Glycerol-3-phosphate + CDP-1,2-dioctadecanoylglycerol ⇌ CMP + Phosphatidylglycerophosphate dioctadecanoyl  (cytosol)
   Genes: 1585__SBML_DOTSBML_DOT__peg.552

54. Phosphatidylglycerol synthase (n-C14:1) (rxn09110_c), EC 2.7.8.5
   Glycerol-3-phosphate + CDP-1,2-ditetradec-7-enoylglycerol ⇌ CMP + Phosphatidylglycerophosphate ditetradec-7-enoyl  (cytosol)
   Genes: 1585__SBML_DOTSBML_DOT__peg.552

55. Phosphatidylglycerol synthase (n-C14:0) (rxn09109_c), EC 2.7.8.5
   Glycerol-3-phosphate + CDP-1,2-ditetradecanoylglycerol ⇌ CMP + Phosphatidylglycerophosphate ditetradecanoyl  (cytosol)
   Genes: 1585__SBML_DOTSBML_DOT__peg.552

56. isoheptadecanoyl-CDPdiacylglycerol:sn-glycerol-3-phosphate 3-phosphatidyltransferase (rxn10259_c), EC 2.7.8.5
   Glycerol-3-phosphate + CDP-1,2-diisoheptadecanoylglycerol ⇌ CMP + Diisoheptadecanoylphosphatidylglycerophosphate  (cytosol)
   Genes: 1585__SBML_DOTSBML_DOT__peg.552

57. isoheptadecanoyl-Phosphatidylglycerophosphate phosphohydrolase (rxn10265_c), EC 3.1.3.27
   H2O + Diisoheptadecanoylphosphatidylglycerophosphate → Phosphate + H+ + Diisoheptadecanoylphosphatidylglycerol  (cytosol)

58. isoheptadecanoyl-cardiolipin synthase (rxn10337_c)
   2 Diisoheptadecanoylphosphatidylglycerol → Glycerol + Isoheptadecanoylcardiolipin (B. subtilis)  (cytosol)

59. isotetradecanoyl-CDPdiacylglycerol:sn-glycerol-3-phosphate 3-phosphatidyltransferase (rxn10261_c), EC 2.7.8.5
   Glycerol-3-phosphate + CDP-1,2-diisotetradecanoylglycerol ⇌ CMP + Diisotetradecanoylphosphatidylglycerophosphate  (cytosol)
   Genes: 1585__SBML_DOTSBML_DOT__peg.552

60. Phosphatidylglycerol synthase (n-C12:0) (rxn09108_c), EC 2.7.8.5
   Glycerol-3-phosphate + CDP-1,2-didodecanoylglycerol ⇌ CMP + Phosphatidylglycerophosphate didodecanoyl  (cytosol)
   Genes: 1585__SBML_DOTSBML_DOT__peg.552

61. Phosphatidylglycerol synthase (n-C16:1) (rxn09112_c), EC 2.7.8.5
   Glycerol-3-phosphate + CDP-1,2-dihexadec-9-enoylglycerol ⇌ CMP + Phosphatidylglycerophosphate dihexadec-9-enoyl  (cytosol)
   Genes: 1585__SBML_DOTSBML_DOT__peg.552

62. isoheptadecanoyl-glycerol-3-phosphate O-acyltransferase (rxn10205_c), EC 2.3.1.15
   Glycerol-3-phosphate + fa11coa → CoA + 1-isoheptadecanoyl-sn-glycerol 3-phosphate  (cytosol)

63. isoheptadecanoyl-1-acylglycerol-3-phosphate O-acyltransferase (rxn10214_c), EC 2.3.1.51
   fa11coa + 1-isoheptadecanoyl-sn-glycerol 3-phosphate → CoA + H+ + 1,2-diisoheptadecanoyl-sn-glycerol 3-phosphate  (cytosol)

64. isoheptadecanoyl-phosphatidate cytidylyltransferase (rxn10220_c), EC 2.7.7.41
   CTP + 1,2-diisoheptadecanoyl-sn-glycerol 3-phosphate ⇌ PPi + H+ + CDP-1,2-diisoheptadecanoylglycerol  (cytosol)
   Genes: 1585__SBML_DOTSBML_DOT__peg.1257

65. isoheptadecanoyl-CDPdiacylglycerol-serine O-phosphatidyltransferase (rxn10226_c), EC 2.7.8.8
   L-Serine + CDP-1,2-diisoheptadecanoylglycerol → CMP + 2 H+ + Diisoheptadecanoylphosphatidylserine  (cytosol)

66. isoheptadecanoyl-phosphatidylserine decarboxylase (rxn10232_c), EC 4.1.1.65
   2 H+ + Diisoheptadecanoylphosphatidylserine → CO2 + Diisoheptadecanoylphosphatidylethanolamine  (cytosol)

67. isoheptadecanoyl-phosphatidic acid phosphatase (rxn10238_c), EC 3.1.3.4
   H2O + 1,2-diisoheptadecanoyl-sn-glycerol 3-phosphate → Phosphate + H+ + 1,2-Diisoheptadecanoyl-sn-glycerol  (cytosol)

68. isoheptadecanoyl-UDP-glucosyltransferase (monoglucosyl) (rxn10283_c)
   UDP-glucose + 1,2-Diisoheptadecanoyl-sn-glycerol → UDP + Monoglucosyl-1,2 diisoheptadecanoylglycerol  (cytosol)

69. isoheptadecanoyl-UDP-glucosyltransferase (diglucosyl) (rxn10274_c)
   UDP-glucose + Monoglucosyl-1,2 diisoheptadecanoylglycerol → UDP + Diglucosyl-1,2 diisoheptadecanoylglycerol  (cytosol)

70. isoheptadecanoyl-lipoteichoic acid synthesis (n=24), linked, unsubstituted (rxn10292_c), EC 2.7.8.12
   24 CDPglycerol + Diglucosyl-1,2 diisoheptadecanoylglycerol ⇌ 24 CMP + 24 H+ + Isoheptadecanoyllipoteichoic acid (n=24), linked, unsubstituted  (cytosol)
   Genes: 1585__SBML_DOTSBML_DOT__peg.410

71. isoheptadecanoyl-lipoteichoic acid synthesis (n=24), linked, glucose substituted (rxn10301_c), EC 2.4.1.52
   24 UDP-glucose + Isoheptadecanoyllipoteichoic acid (n=24), linked, unsubstituted ⇌ 24 UDP + Isoheptadecanoyllipoteichoic acid (n=24), linked, glucose substituted  (cytosol)
   Genes: 1585__SBML_DOTSBML_DOT__peg.413

72. isoheptadecanoyl-lipoteichoic acid synthesis (n=24), unlinked, D-alanine substituted (rxn10319_c)
   24 ATP + 24 D-Alanine + Isoheptadecanoyllipoteichoic acid (n=24), linked, unsubstituted → 24 PPi + 24 AMP + 48 H+ + Isoheptadecanoyllipoteichoic acid (n=24), linked, D-alanine substituted  (cytosol)
   Genes: 1585__SBML_DOTSBML_DOT__peg.1966

73. isoheptadecanoyl-lipoteichoic acid synthesis (n=24), linked, N-acetylglucosamine substituted (rxn10310_c), EC 2.7.8.-
   24 UDP-N-acetylglucosamine + Isoheptadecanoyllipoteichoic acid (n=24), linked, unsubstituted → 24 UDP + Isoheptadecanoyllipoteichoic acid (n=24), linked, N-acetyl-D-glucosamine  (cytosol)

74. Lysophospholipase L2 (2-acylglycerophosphotidate, n-C18:0) (rxn08822_c), EC 3.1.1.5
   2 H+ + Glycerol-3-phosphate + ocdca → H2O + 2-octadecanoyl-sn-glycerol 3-phosphate  (cytosol)

75. Phospholipase A1 (phosphatidate, n-C18:0) (periplasm) (rxn09128_c), EC 3.1.1.32
   H+ + ocdca + 2-octadecanoyl-sn-glycerol 3-phosphate → H2O + 1,2-dioctadecanoyl-sn-glycerol 3-phosphate  (cytosol)

76. CDP-diacylglycerol synthetase (n-C18:0) (rxn08311_c), EC 2.7.7.41
   CTP + 1,2-dioctadecanoyl-sn-glycerol 3-phosphate ⇌ PPi + H+ + CDP-1,2-dioctadecanoylglycerol  (cytosol)
   Genes: 1585__SBML_DOTSBML_DOT__peg.1257

77. Phosphatidate phosphatase (n-C18:0) (rxn09067_c), EC 3.1.3.4
   H2O + 1,2-dioctadecanoyl-sn-glycerol 3-phosphate → Phosphate + H+ + 1,2-Diacyl-sn-glycerol dioctadecanoyl  (cytosol)

78. stearoyl-UDP-glucosyltransferase (monoglucosyl) (rxn10282_c)
   UDP-glucose + 1,2-Diacyl-sn-glycerol dioctadecanoyl → UDP + Monoglucosyl-1,2 distearoylglycerol  (cytosol)

79. stearoyl-UDP-glucosyltransferase (diglucosyl) (rxn10273_c)
   UDP-glucose + Monoglucosyl-1,2 distearoylglycerol → UDP + Diglucosyl-1,2 distearoylglycerol  (cytosol)

80. stearoyl-lipoteichoic acid synthesis (n=24), linked, unsubstituted (rxn10291_c), EC 2.7.8.12
   24 CDPglycerol + Diglucosyl-1,2 distearoylglycerol ⇌ 24 CMP + 24 H+ + Stearoyllipoteichoic acid (n=24), linked, unsubstituted  (cytosol)
   Genes: 1585__SBML_DOTSBML_DOT__peg.410

81. stearoyl-lipoteichoic acid synthesis (n=24), linked, glucose substituted (rxn10300_c), EC 2.4.1.52
   24 UDP-glucose + Stearoyllipoteichoic acid (n=24), linked, unsubstituted ⇌ 24 UDP + Stearoyllipoteichoic acid (n=24), linked, glucose substituted  (cytosol)
   Genes: 1585__SBML_DOTSBML_DOT__peg.413

82. stearoyl-lipoteichoic acid synthesis (n=24), unlinked, D-alanine substituted (rxn10318_c)
   24 ATP + 24 D-Alanine + Stearoyllipoteichoic acid (n=24), linked, unsubstituted → 24 PPi + 24 AMP + 48 H+ + Stearoyllipoteichoic acid (n=24), linked, D-alanine substituted  (cytosol)
   Genes: 1585__SBML_DOTSBML_DOT__peg.1966

83. stearoyl-lipoteichoic acid synthesis (n=24), linked, N-acetylglucosamine substituted (rxn10309_c), EC 2.7.8.-
   24 UDP-N-acetylglucosamine + Stearoyllipoteichoic acid (n=24), linked, unsubstituted → 24 UDP + Stearoyllipoteichoic acid (n=24), linked, N-acetyl-D-glucosamine  (cytosol)

84. anteisoheptadecanoyl-CDPdiacylglycerol-serine O-phosphatidyltransferase (rxn10227_c), EC 2.7.8.8
   L-Serine + CDP-1,2-dianteisoheptadecanoylglycerol → CMP + 2 H+ + Dianteisoheptadecanoylphosphatidylserine  (cytosol)

85. anteisoheptadecanoyl-phosphatidylserine decarboxylase (rxn10233_c), EC 4.1.1.65
   2 H+ + Dianteisoheptadecanoylphosphatidylserine → CO2 + Dianteisoheptadecanoylphosphatidylethanolamine  (cytosol)

86. anteisoheptadecanoyl-phosphatidic acid phosphatase (rxn10239_c), EC 3.1.3.4
   H2O + 1,2-dianteisoheptadecanoyl-sn-glycerol 3-phosphate → Phosphate + H+ + 1,2-Dianteisoheptadecanoyl-sn-glycerol  (cytosol)

87. anteisoheptadecanoyl-UDP-glucosyltransferase (monoglucosyl) (rxn10284_c)
   UDP-glucose + 1,2-Dianteisoheptadecanoyl-sn-glycerol → UDP + Monoglucosyl-1,2 dianteisoheptadecanoylglycerol  (cytosol)

88. anteisoheptadecanoyl-UDP-glucosyltransferase (diglucosyl) (rxn10275_c)
   UDP-glucose + Monoglucosyl-1,2 dianteisoheptadecanoylglycerol → UDP + Diglucosyl-1,2 dianteisoheptadecanoylglycerol  (cytosol)

89. anteisoheptadecanoyl-lipoteichoic acid synthesis (n=24), linked, unsubstituted (rxn10293_c), EC 2.7.8.12
   24 CDPglycerol + Diglucosyl-1,2 dianteisoheptadecanoylglycerol ⇌ 24 CMP + 24 H+ + Anteisoheptadecanoyllipoteichoic acid (n=24), linked, unsubstituted  (cytosol)
   Genes: 1585__SBML_DOTSBML_DOT__peg.410

90. anteisoheptadecanoyl-lipoteichoic acid synthesis (n=24), linked, glucose substituted (rxn10302_c), EC 2.4.1.52
   24 UDP-glucose + Anteisoheptadecanoyllipoteichoic acid (n=24), linked, unsubstituted ⇌ 24 UDP + Anteisoheptadecanoyllipoteichoic acid (n=24), linked, glucose substituted  (cytosol)
   Genes: 1585__SBML_DOTSBML_DOT__peg.413

91. anteisoheptadecanoyl-lipoteichoic acid synthesis (n=24), unlinked, D-alanine substituted (rxn10320_c)
   24 ATP + 24 D-Alanine + Anteisoheptadecanoyllipoteichoic acid (n=24), linked, unsubstituted → 24 PPi + 24 AMP + 48 H+ + Anteisoheptadecanoyllipoteichoic acid (n=24), linked, D-alanine substituted  (cytosol)
   Genes: 1585__SBML_DOTSBML_DOT__peg.1966

92. anteisoheptadecanoyl-lipoteichoic acid synthesis (n=24), linked, N-acetylglucosamine substituted (rxn10311_c), EC 2.7.8.-
   24 UDP-N-acetylglucosamine + Anteisoheptadecanoyllipoteichoic acid (n=24), linked, unsubstituted → 24 UDP + Anteisoheptadecanoyllipoteichoic acid (n=24), linked, N-acetyl-D-glucosamine  (cytosol)

93. 12-methyl-tetra-decanoyl-ACP:[acyl-carrier-protein] transferase (rxn05451_c), EC 2.3.1.0
   CoA + 2 H+ + 12-methyl-tetra-decanoyl-ACP ⇌ fa4coa + ACP  (cytosol)
   Genes: 1585__SBML_DOTSBML_DOT__peg.835

94. 12-methyl-tridecanoyl-ACP:[acyl-carrier-protein] transferase (rxn05455_c), EC 2.3.1.0
   CoA + 2 H+ + 12-methyl-tridecanoyl-ACP ⇌ fa1coa + ACP  (cytosol)
   Genes: 1585__SBML_DOTSBML_DOT__peg.835

95. 15-methyl-hexa-decanoyl-ACP:[acyl-carrier-protein] transferase (rxn05454_c), EC 2.3.1.0
   CoA + 2 H+ + 15-methyl-hexa-decanoyl-ACP ⇌ fa11coa + ACP  (cytosol)
   Genes: 1585__SBML_DOTSBML_DOT__peg.835

96. 14-methyl-pentadecanoyl-ACP:[acyl-carrier-protein] transferase (rxn05456_c), EC 2.3.1.0
   CoA + 2 H+ + 14-methyl-pentadecanoyl-ACP ⇌ fa6coa + ACP  (cytosol)
   Genes: 1585__SBML_DOTSBML_DOT__peg.835

97. 3-methylbutanoyl-CoA:[acyl-carrier-protein] transferase (rxn05383_c), EC 2.3.1.0
   Isovaleryl-CoA + ACP ⇌ CoA + H+ + isovaleryl-ACP  (cytosol)
   Genes: 1585__SBML_DOTSBML_DOT__peg.835

98. 3-methylbutanoyl-ACP:malonyl-[acyl-carrier-protein] C-acyltransferase (decarboxylating) (rxn05384_c), EC 2.3.1.0
   Malonyl-acyl-carrierprotein- + isovaleryl-ACP → CO2 + ACP + 5-methyl-3-oxo-hexanoyl-ACP  (cytosol)
   Genes: 1585__SBML_DOTSBML_DOT__peg.833 and 1585__SBML_DOTSBML_DOT__peg.837

99. 5-methyl-3-oxo-hexanoyl-ACP:NADP+ oxidoreductase (rxn05385_c), EC 1.1.1.0
   NADPH + H+ + 5-methyl-3-oxo-hexanoyl-ACP → NADP + 5-methyl-3-hydroxy-hexanoyl-ACP  (cytosol)

100. 5-methyl-3-hydroxy-hexanoyl-ACP hydro-lyase (rxn05386_c), EC 4.2.1.0
   5-methyl-3-hydroxy-hexanoyl-ACP → H2O + 5-methyl-trans-hex-2-enoyl-ACP  (cytosol)

101. 5-methyl-trans-hex-2-enoyl-ACP:NAD+ oxidoreductase (A-specific) (rxn05439_c), EC 1.3.1.0
   NADH + H+ + 5-methyl-trans-hex-2-enoyl-ACP → NAD + 5-methyl-hexanoyl-ACP  (cytosol)
   Genes: 1585__SBML_DOTSBML_DOT__peg.843

102. 5-methyl-hexanoyl-ACP:malonyl-[acyl-carrier-protein] C-acyltransferase (decarboxylating) (rxn05388_c), EC 2.3.1.0
   Malonyl-acyl-carrierprotein- + 5-methyl-hexanoyl-ACP → CO2 + ACP + 7-methyl-3-oxo-octanoyl-ACP  (cytosol)
   Genes: 1585__SBML_DOTSBML_DOT__peg.833 and 1585__SBML_DOTSBML_DOT__peg.837

103. 7-methyl-3-oxo-octanoyl-ACP:NADP+ oxidoreductase (rxn05389_c), EC 1.1.1.0
   NADPH + H+ + 7-methyl-3-oxo-octanoyl-ACP → NADP + 7-methyl-3-hydroxy-octanoyl-ACP  (cytosol)

104. 7-methyl-3-hydroxy-octanoyl-ACP hydro-lyase (rxn05390_c), EC 4.2.1.0
   7-methyl-3-hydroxy-octanoyl-ACP → H2O + 7-methyl-trans-oct-2-enoyl-ACP  (cytosol)

105. 7-methyl-trans-oct-2-enoyl-ACP:NAD+ oxidoreductase (A-specific) (rxn05440_c), EC 1.3.1.0
   NADH + H+ + 7-methyl-trans-oct-2-enoyl-ACP → NAD + 7-methyl-octanoyl-ACP  (cytosol)
   Genes: 1585__SBML_DOTSBML_DOT__peg.843

106. 7-methyl-octanoyl-ACP:malonyl-[acyl-carrier-protein] C-acyltransferase (decarboxylating) (rxn05392_c), EC 2.3.1.0
   Malonyl-acyl-carrierprotein- + 7-methyl-octanoyl-ACP → CO2 + ACP + 9-methyl-3-oxo-decanoyl-ACP  (cytosol)
   Genes: 1585__SBML_DOTSBML_DOT__peg.833 and 1585__SBML_DOTSBML_DOT__peg.837

107. 9-methyl-3-oxo-decanoyl-ACP:NADP+ oxidoreductase (rxn05393_c), EC 1.1.1.0
   NADPH + H+ + 9-methyl-3-oxo-decanoyl-ACP → NADP + 9-methyl-3-hydroxy-decanoyl-ACP  (cytosol)

108. 9-methyl-3-hydroxy-decanoyl-ACP hydro-lyase (rxn05394_c), EC 4.2.1.0
   9-methyl-3-hydroxy-decanoyl-ACP → H2O + 9-methyl-trans-dec-2-enoyl-ACP  (cytosol)

109. 9-methyl-trans-dec-2-enoyl-ACP:NAD+ oxidoreductase (A-specific) (rxn05441_c), EC 1.3.1.0
   NADH + H+ + 9-methyl-trans-dec-2-enoyl-ACP → NAD + 9-methyl-decanoyl-ACP  (cytosol)
   Genes: 1585__SBML_DOTSBML_DOT__peg.843

110. 9-methyl-decanoyl-ACP:malonyl-[acyl-carrier-protein] C-acyltransferase (decarboxylating) (rxn05396_c), EC 2.3.1.0
   Malonyl-acyl-carrierprotein- + 9-methyl-decanoyl-ACP → CO2 + ACP + 11-methyl-3-oxo-dodecanoyl-ACP  (cytosol)
   Genes: 1585__SBML_DOTSBML_DOT__peg.833 and 1585__SBML_DOTSBML_DOT__peg.837

111. 11-methyl-3-oxo-dodecanoyl-ACP:NADP+ oxidoreductase (rxn05397_c), EC 1.1.1.0
   NADPH + H+ + 11-methyl-3-oxo-dodecanoyl-ACP → NADP + 11-methyl-3-hydroxy-dodecanoyl-ACP  (cytosol)

112. 11-methyl-3-hydroxy-dodecanoyl-ACP hydro-lyase (rxn05398_c), EC 4.2.1.0
   11-methyl-3-hydroxy-dodecanoyl-ACP → H2O + 11-methyl-trans-dodec-2-enoyl-ACP  (cytosol)

113. 11-methyl-trans-dodec-2-enoyl-ACP:NAD+ oxidoreductase (A-specific) (rxn05442_c), EC 1.3.1.0
   NADH + H+ + 11-methyl-trans-dodec-2-enoyl-ACP → NAD + 11-methyl-dodecanoyl-ACP  (cytosol)
   Genes: 1585__SBML_DOTSBML_DOT__peg.843

114. 11-methyl-dodecanoyl-ACP:malonyl-[acyl-carrier-protein] C-acyltransferase (decarboxylating) (rxn05400_c), EC 2.3.1.0
   Malonyl-acyl-carrierprotein- + 11-methyl-dodecanoyl-ACP → CO2 + ACP + 13-methyl-3-oxo-tetra-decanoyl-ACP  (cytosol)
   Genes: 1585__SBML_DOTSBML_DOT__peg.833 and 1585__SBML_DOTSBML_DOT__peg.837

115. 13-methyl-3-oxo-tetra-decanoyl-ACP:NADP+ oxidoreductase (rxn05401_c), EC 1.1.1.0
   NADPH + H+ + 13-methyl-3-oxo-tetra-decanoyl-ACP → NADP + 13-methyl-3-hydroxy-tetra-decanoyl-ACP  (cytosol)

116. 13-methyl-3-hydroxy-tetra-decanoyl-ACP hydro-lyase (rxn05402_c), EC 4.2.1.0
   13-methyl-3-hydroxy-tetra-decanoyl-ACP → H2O + 13-methyl-trans-tetra-dec-2-enoyl-ACP  (cytosol)

117. 13-methyl-trans-tetra-dec-2-enoyl-ACP:NAD+ oxidoreductase (A-specific) (rxn05443_c), EC 1.3.1.0
   NADH + H+ + 13-methyl-trans-tetra-dec-2-enoyl-ACP → NAD + 13-methyl-tetra-decanoyl-ACP  (cytosol)
   Genes: 1585__SBML_DOTSBML_DOT__peg.843

118. 13-methyl-tetra-decanoyl-ACP:malonyl-[acyl-carrier-protein] C-acyltransferase (decarboxylating) (rxn05404_c), EC 2.3.1.0
   Malonyl-acyl-carrierprotein- + 13-methyl-tetra-decanoyl-ACP → CO2 + ACP + 15-methyl-3-oxo-hexa-decanoyl-ACP  (cytosol)
   Genes: 1585__SBML_DOTSBML_DOT__peg.833 and 1585__SBML_DOTSBML_DOT__peg.837

119. 15-methyl-3-oxo-hexa-decanoyl-ACP:NADP+ oxidoreductase (rxn05405_c), EC 1.1.1.0
   NADPH + H+ + 15-methyl-3-oxo-hexa-decanoyl-ACP → NADP + 15-methyl-3-hydroxy-hexa-decanoyl-ACP  (cytosol)

120. 15-methyl-3-hydroxy-hexa-decanoyl-ACP hydro-lyase (rxn05406_c), EC 4.2.1.0
   15-methyl-3-hydroxy-hexa-decanoyl-ACP → H2O + 15-methyl-trans-hexa-dec-2-enoyl-ACP  (cytosol)

121. 15-methyl-trans-hexa-dec-2-enoyl-ACP:NAD+ oxidoreductase (A-specific) (rxn05444_c), EC 1.3.1.0
   NADH + H+ + 15-methyl-trans-hexa-dec-2-enoyl-ACP → NAD + 15-methyl-hexa-decanoyl-ACP  (cytosol)
   Genes: 1585__SBML_DOTSBML_DOT__peg.843

122. 4-methyl-3-oxo-hexanoyl-ACP:NADP+ oxidoreductase (rxn05360_c), EC 1.1.1.0
   NADPH + H+ + 4-methyl-3-oxo-hexanoyl-ACP → NADP + 4-methyl-3-hydroxy-hexanoyl-ACP  (cytosol)

123. 4-methyl-3-hydroxy-hexanoyl-ACP hydro-lyase (rxn05361_c), EC 4.2.1.0
   4-methyl-3-hydroxy-hexanoyl-ACP → H2O + 4-methyl-trans-hex-2-enoyl-ACP  (cytosol)

124. 4-methyl-trans-hex-2-enoyl-ACP:NAD+ oxidoreductase (A-specific) (rxn05433_c), EC 1.3.1.0
   NADH + H+ + 4-methyl-trans-hex-2-enoyl-ACP → NAD + 4-methyl-hexanoyl-ACP  (cytosol)
   Genes: 1585__SBML_DOTSBML_DOT__peg.843

125. 4-methyl-hexanoyl-ACP:malonyl-[acyl-carrier-protein] C-acyltransferase (decarboxylating) (rxn05363_c), EC 2.3.1.0
   Malonyl-acyl-carrierprotein- + 4-methyl-hexanoyl-ACP → CO2 + ACP + 6-methyl-3-oxo-octanoyl-ACP  (cytosol)
   Genes: 1585__SBML_DOTSBML_DOT__peg.833 and 1585__SBML_DOTSBML_DOT__peg.837

126. 6-methyl-3-oxo-octanoyl-ACP:NADP+ oxidoreductase (rxn05364_c), EC 1.1.1.0
   NADPH + H+ + 6-methyl-3-oxo-octanoyl-ACP → NADP + 6-methyl-3-hydroxy-octanoyl-ACP  (cytosol)

127. 6-methyl-3-hydroxy-octanoyl-ACP hydro-lyase (rxn05365_c), EC 4.2.1.0
   6-methyl-3-hydroxy-octanoyl-ACP → H2O + 6-methyl-trans-oct-2-enoyl-ACP  (cytosol)

128. 6-methyl-trans-oct-2-enoyl-ACP:NAD+ oxidoreductase (A-specific) (rxn05434_c), EC 1.3.1.0
   NADH + H+ + 6-methyl-trans-oct-2-enoyl-ACP → NAD + 6-methyl-octanoyl-ACP  (cytosol)
   Genes: 1585__SBML_DOTSBML_DOT__peg.843

129. 6-methyl-octanoyl-ACP:malonyl-[acyl-carrier-protein] C-acyltransferase (decarboxylating) (rxn05367_c), EC 2.3.1.0
   Malonyl-acyl-carrierprotein- + 6-methyl-octanoyl-ACP → CO2 + ACP + 8-methyl-3-oxo-decanoyl-ACP  (cytosol)
   Genes: 1585__SBML_DOTSBML_DOT__peg.833 and 1585__SBML_DOTSBML_DOT__peg.837

130. 8-methyl-3-oxo-decanoyl-ACP:NADP+ oxidoreductase (rxn05368_c), EC 1.1.1.0
   NADPH + H+ + 8-methyl-3-oxo-decanoyl-ACP → NADP + 8-methyl-3-hydroxy-decanoyl-ACP  (cytosol)

131. 8-methyl-3-hydroxy-decanoyl-ACP hydro-lyase (rxn05369_c), EC 4.2.1.0
   8-methyl-3-hydroxy-decanoyl-ACP → H2O + 8-methyl-trans-dec-2-enoyl-ACP  (cytosol)

132. 8-methyl-trans-dec-2-enoyl-ACP:NAD+ oxidoreductase (A-specific) (rxn05435_c), EC 1.3.1.0
   NADH + H+ + 8-methyl-trans-dec-2-enoyl-ACP → NAD + 8-methyl-decanoyl-ACP  (cytosol)
   Genes: 1585__SBML_DOTSBML_DOT__peg.843